Geraniol degradation in Pseudomonas aeruginosa
Subsystem of Pseudomonas_aeruginosa_W70332_SEED_model (liaochen1988/Source_code_for_Pseudomonas_Metabolomics_Paper), a genome-scale metabolic model of Pseudomonas aeruginosa. It holds 4 reactions and 6 genes.
The model file names no subsystems; reactions are grouped by the subsystem or pathway that their identifiers have in BiGG, VMH, KEGG or MetaCyc, so a group may be only a fragment of its pathway.

1. rxn07875, EC 1.2.1.-, 1.2.1.86
   H2O + NAD + Geranial ⇌ NADH + 2 H+ + Geranic acid  (cytosol_0)
   Genes: fig|287.6630.peg.1896

2. rxn07876, EC 1.2.1.-
   H2O + NAD + (R)-(+)-Citronellal ⇌ NADH + 2 H+ + Citronellate  (cytosol_0)
   Genes: fig|287.6630.peg.1896

3. rxn07885, EC 1.2.1.-
   H2O + NAD + (S)-(-)-Citronellal ⇌ NADH + 2 H+ + Citronellate  (cytosol_0)
   Genes: fig|287.6630.peg.1896

4. 3-hydroxy-5-methylhex-4-enoyl-CoA:NAD+ oxidoreductase, EC 1.1.1.35
   NAD + 3-Hydroxy-5-methylhex-4-enoyl-CoA ⇌ NADH + H+ + 5-Methyl-3-oxo-4-hexenoyl-CoA  (cytosol_0)
   Genes: fig|287.6630.peg.2783 or fig|287.6630.peg.3871 or fig|287.6630.peg.2049 or fig|287.6630.peg.5947 or fig|287.6630.peg.3748